Tetrahydrobiopterin metabolism in Streptococcus anginosus SK1138
Subsystem of AGORA2 Streptococcus anginosus SK1138, a genome-scale metabolic model of Streptococcus anginosus SK1138, version 2.01. It holds 3 reactions and 2 genes.

- H2O + H+ + Sepiapterin <=> Ammonium + Xanthopterin-B2 in the cytosol. Sepiapterin aminohydrolase, encoded by HMPREF1126_RS01595.
- 6,7-dihydrobiopterin + H+ + NADH => NAD+ + 5,6,7,8-tetrahydrobiopterin in the cytosol. 6, 7-Dihydropteridine Reductase (EC 1.5.1.34), encoded by HMPREF1126_RS05025. MetaNetX MNXR97436.
- 6,7-dihydrobiopterin + H+ + NADPH => NADP+ + 5,6,7,8-tetrahydrobiopterin in the cytosol. NADPH:6, 7-Dihydropteridine Oxidoreductase Ec:1.5.1.34, encoded by HMPREF1126_RS05025. MetaNetX MNXR105334.